Cardiolipin Biosynthesis CL(a-13:0/a-21:0/i-18:0/a-17:0)[rac] (PW375443)

Organism: Homo sapiens
Category: Metabolic

Summary:
Cardiolipin (CL) is an important component of the inner mitochondrial membrane where it constitutes about 20% of the total lipid composition. It is essential for the optimal function of numerous enzymes that are involved in mitochondrial energy metabolism (Wikipedia). Cardiolipin biosynthesis occurs mainly in the mitochondria, but there also exists an alternative synthesis route for CDP-diacylglycerol that takes place in the endoplasmic reticulum. This second route may supplement this pathway. All membrane-localized enzymes are coloured dark green in the image. First, dihydroxyacetone phosphate (or glycerone phosphate) from glycolysis is used by the cytosolic enzyme glycerol-3-phosphate dehydrogenase [NAD(+)] to synthesize sn-glycerol 3-phosphate. Second, the mitochondrial outer membrane enzyme glycerol-3-phosphate acyltransferase esterifies an acyl-group to the sn-1 position of sn-glycerol 3-phosphate to form 1-acyl-sn-glycerol 3-phosphate (lysophosphatidic acid or LPA). Third, the enzyme 1-acyl-sn-glycerol-3-phosphate acyltransferase converts LPA into phosphatidic acid (PA or 1,2-diacyl-sn-glycerol 3-phosphate) by esterifying an acyl-group to the sn-2 position of the glycerol backbone. PA is then transferred to the inner mitochondrial membrane to continue cardiolipin synthesis. Fourth, magnesium-dependent phosphatidate cytidylyltransferase catalyzes the conversion of PA into CDP-diacylglycerol. Fifth, CDP-diacylglycerol--glycerol-3-phosphate 3-phosphatidyltransferase synthesizes phosphatidylglycerophosphate (PGP). Sixth, phosphatidylglycerophosphatase and protein-tyrosine phosphatase dephosphorylates PGP to form phosphatidylglycerol (PG). Last, cardiolipin synthase catalyzes the synthesis of cardiolipin by transferring a phosphatidyl group from a second CDP-diacylglycerol to PG. It requires a divalent metal cation cofactor.

Reactions among these elements:
1. Dihydroxyacetone phosphate + NADH => Glycerol 3-phosphate + NAD; enzyme: Glycerol-3-phosphate dehydrogenase [NAD(+)], cytoplasmic (GPD1)
2. Anteisotridecanoyl-CoA + Glycerol 3-phosphate => Coenzyme A + LysoPA(a-13:0/0:0); enzyme: Glycerol-3-phosphate acyltransferase (GPAM)
3. LysoPA(a-13:0/0:0) + Anteisoheneicosanoyl-CoA => PA(a-13:0/a-21:0) + Coenzyme A; enzyme: 1-Acyl-sn-glycerol-3-phosphate acyltransferase epsilon (AGPAT5)
4. Cytidine triphosphate + PA(a-13:0/a-21:0) => Pyrophosphate + CDP-DG(a-13:0/a-21:0); enzyme: Phosphatidate cytidylyltransferase 2 (CDS2)
5. CDP-DG(a-13:0/a-21:0) + Glycerol 3-phosphate => PGP(a-13:0/a-21:0) + Cytidine monophosphate; enzyme: CDP-diacylglycerol--glycerol-3-phosphate 3-phosphatidyltransferase, mitochondrial (PGS1)

Proteins:
Glycerol-3-phosphate dehydrogenase [NAD(+)], cytoplasmic (GPD1, P21695); 1-Acyl-sn-glycerol-3-phosphate acyltransferase epsilon (AGPAT5, Q9NUQ2); Phosphatidate cytidylyltransferase 2 (CDS2, O95674); CDP-diacylglycerol--glycerol-3-phosphate 3-phosphatidyltransferase, mitochondrial (PGS1, Q32NB8); Phosphatidylglycerophosphatase and protein-tyrosine phosphatase 1 (PTPMT1, Q8WUK0); Cardiolipin synthase (CRLS1, Q9UJA2); Glycerol-3-phosphate acyltransferase

Genes in the diagram:
GPAM

Metabolites:
Anteisoheneicosanoyl-CoA; Anteisotridecanoyl-CoA; CDP-DG(a-13:0/a-21:0); CDP-DG(i-18:0/a-17:0); Coenzyme A; Cytidine monophosphate; Cytidine triphosphate; Dihydroxyacetone phosphate; Glycerol 3-phosphate; Hydrogen Ion; LysoPA(a-13:0/0:0); NAD; NADH; PA(a-13:0/a-21:0); PG(16:0/16:0); PGP(a-13:0/a-21:0); Phosphate; Pyrophosphate; Water

References:
PMID 16678169, PMID 21173190, PMID 22409430, PMID 16460752